One subsystem of Path2Models BMID000000141248, a genome-scale metabolic model of Methanoregula boonei (strain 6A8): 26 reactions and 40 genes.
The model assigns no subsystems; reactions are grouped by the KEGG pathway of their KEGG reaction, so a group may be only a fragment of its pathway. Arrows are two-way because the pipeline did not curate directions.

- L-argininium(1+) + fumarate(2-) ⇌ (N(omega)-L-arginino)succinate(1-) in the intracellular. 2-(Nomega-L-arginino)succinate arginine-lyase (fumarate-forming) (EC 4.3.2.1), encoded by argH or MetaCyc_GH2T_753_MONOMER.
- H(+) + diphosphate(3-) + AMP + (N(omega)-L-arginino)succinate(1-) ⇌ L-citrulline zwitterion + ATP + L-aspartate(1-) in the intracellular. L-Citrulline:L-aspartate ligase (AMP-forming) (EC 6.3.4.5), encoded by MBOO_RS04385 or MetaCyc_GH2T_855_MONOMER.
- H(+) + L-citrulline zwitterion + phosphate ⇌ L-ornithinium(1+) + carbamoyl phosphate(2-) in the intracellular. Carbamoyl-phosphate:L-ornithine carbamoyltransferase (EC 2.1.3.3), encoded by argF or MetaCyc_GH2T_858_MONOMER.
- L-ornithinium(1+) + N-acetyl-L-glutamate(2-) ⇌ N(2)-acetyl-L-ornithine zwitterion + L-glutamate in the intracellular. N2-Acetyl-L-ornithine:L-glutamate N-acetyltransferase (EC 2.3.1.35), encoded by argJ or MetaCyc_GH2T_70_MONOMER.
- 2-oxoglutarate + N(2)-acetyl-L-ornithine zwitterion ⇌ 2-acetamido-5-oxopentanoate + L-glutamate in the intracellular. N2-Acetyl-L-ornithine:2-oxoglutarate aminotransferase (EC 2.6.1.11), encoded by MBOO_RS11145 or MetaCyc_GH2T_2183_MONOMER.
- H(+) + N-acetyl-L-gamma-glutamyl phosphate(3-) + NADPH ⇌ 2-acetamido-5-oxopentanoate + NADP(+) + phosphate in the intracellular. N-acetyl-L-glutamate-5-semialdehyde:NADP+ 5-oxidoreductase (phosphrylating) (EC 1.2.1.38), encoded by argC or MetaCyc_GH2T_68_MONOMER.
- H2O + NADP(+) + L-glutamate ⇌ H(+) + NH4(+) + 2-oxoglutarate + NADPH in the intracellular. L-Glutamate:NADP+ oxidoreductase (deaminating) (EC 1.4.1.13, 1.4.1.2, 1.4.1.3, 1.4.1.4), encoded by MBOO_RS00280 or MBOO_RS06260 or MetaCyc_GH2T_1722_MONOMER or MetaCyc_GH2T_1721_MONOMER.
- 2-oxoglutarate + 4-hydroxy-L-glutamate(1-) ⇌ L-glutamate + D-4-hydroxy-2-oxoglutarate in the intracellular. L-erythro-4-hydroxyglutamate:2-oxoglutarate aminotransferase (EC 2.6.1.1, 2.6.1.23), encoded by MBOO_RS00280 or MBOO_RS06260.
- 4-hydroxy-L-glutamate(1-) + oxaloacetate ⇌ D-4-hydroxy-2-oxoglutarate + D-aspartate(1-) in the intracellular. D-Aspartate:2-oxoglutarate aminotransferase (EC 2.6.1.21), encoded by MBOO_RS00280 or MBOO_RS06260.
- H(+) + L-glutamine zwitterion + ADP + phosphate ⇌ NH4(+) + ATP + L-glutamate in the intracellular. L-Glutamate:ammonia ligase (ADP-forming) (EC 6.3.1.2), encoded by glnA or glnA or MetaCyc_GH2T_1719_MONOMER or MetaCyc_GH2T_1986_MONOMER.
- H(+) + CoA + N-acetyl-L-glutamate(2-) ⇌ acetyl-CoA(4-) + L-glutamate in the intracellular. acetyl-CoA:L-glutamate N-acetyltransferase (EC 2.1.4.1, 2.3.1.1), encoded by argJ or MetaCyc_GH2T_70_MONOMER.
- H2O + L-glutamine zwitterion ⇌ NH4(+) + L-glutamate in the intracellular. L-Glutamine amidohydrolase (EC 1.4.1.13, 1.4.7.1, 3.5.1.2, 3.5.1.38, 4.3.3.6, 6.3.5.4, 6.3.5.5), encoded by glnA or glnA or MetaCyc_GH2T_8_MONOMER or MetaCyc_GH2T_852_MONOMER or MetaCyc_GH2T_853_MONOMER or MetaCyc_GH2T_875_MONOMER or MetaCyc_GH2T_1722_MONOMER or MetaCyc_GH2T_1721_MONOMER or MetaCyc_GH2T_2499_MONOMER.
- H2O + NAD(+) + L-glutamate ⇌ H(+) + NADH(2-) + NH4(+) + 2-oxoglutarate in the intracellular. L-glutamate:NAD+ oxidoreductase (deaminating) (EC 1.4.1.2, 1.4.1.3, 1.4.1.4), encoded by MBOO_RS00280 or MBOO_RS06260.
- H2O + agmatinium(2+) ⇌ N-carbamoylputrescinium(1+) + NH4(+) in the intracellular. Agmatine iminohydrolase (EC 3.5.3.12), encoded by MBOO_RS03170.
- L-ornithinium(1+) ⇌ L-proline + NH4(+) in the intracellular. L-ornithine ammonia-lyase (cyclizing; L-proline-forming) (EC 4.3.1.12), encoded by MBOO_RS04425 or MetaCyc_GH2T_863_MONOMER.
- H(+) + creatinine + H2O ⇌ NH4(+) + N-methylhydantoin in the intracellular. Creatinine iminohydrolase (EC 3.5.4.1, 3.5.4.21), encoded by MBOO_RS04945.
- 3 H(+) + carbamoyl phosphate(2-) + 2 ADP + phosphate ⇌ CO(2) + NH4(+) + H2O + 2 ATP in the intracellular. Carbon-dioxide:ammonia ligase (ADP-forming,carbamate-phosphorylating) (EC 6.3.4.16), encoded by MetaCyc_GH2T_852_MONOMER or MetaCyc_GH2T_853_MONOMER.
- H(+) + L-argininium(1+) ⇌ CO(2) + agmatinium(2+) in the intracellular. L-arginine carboxy-lyase (agmatine-forming) (EC 4.1.1.19), encoded by MBOO_RS00745 or MBOO_RS06130 or MetaCyc_GH2T_1196_MONOMER.
- H2O + agmatinium(2+) ⇌ urea + putrescine in the intracellular. Agmatine amidinohydrolase (EC 3.5.3.11), encoded by speB or MetaCyc_GH2T_2077_MONOMER.
- H(+) + L-ornithinium(1+) ⇌ putrescine + CO(2) in the intracellular. L-ornithine carboxy-lyase (putrescine-forming) (EC 4.1.1.17), encoded by MBOO_RS05465.
- 2 H(+) + carbamoyl phosphate(2-) + ADP ⇌ CO(2) + NH4(+) + ATP in the intracellular. ATP:carbamate phosphotransferase (EC 2.7.2.2), no gene assigned.
- H2O + 4-guanidiniumylbutanamide(1+) ⇌ 4-guanidinobutanoic acid zwitterion + NH4(+) in the intracellular. 4-Guanidinobutanamide amidohydrolase (EC 3.5.1.4), encoded by MetaCyc_GH2T_877_MONOMER.
- ATP + L-glutamate ⇌ L-gamma-glutamyl phosphate(2-) + ADP in the intracellular. ATP:L-glutamate 5-phosphotransferase (EC 2.7.2.11), encoded by MetaCyc_GH2T_502_MONOMER or MetaCyc_GH2T_2262_MONOMER.
- H2O + N(2)-acetyl-L-ornithine zwitterion ⇌ L-ornithinium(1+) + acetate in the intracellular. N2-Acetyl-L-ornithine amidohydrolase (EC 3.5.1.14, 3.5.1.16), encoded by argJ or MetaCyc_GH2T_1415_MONOMER.
- H2O + N-acetyl-L-citrullinate ⇌ L-citrulline zwitterion + acetate in the intracellular. N-acetyl-L-citrulline amidohydrolase (EC 3.5.1.16, 3.5.1.-), encoded by MetaCyc_GH2T_1415_MONOMER.
- ATP + N-acetyl-L-glutamate(2-) ⇌ N-acetyl-L-gamma-glutamyl phosphate(3-) + ADP in the intracellular. ATP:N-acetyl-L-glutamate 5-phosphotransferase (EC 2.7.2.8), encoded by argB or MetaCyc_GH2T_71_MONOMER.

Genes: MBOO_RS04385, MetaCyc_GH2T_855_MONOMER, argH, MetaCyc_GH2T_753_MONOMER, glnA, MetaCyc_GH2T_1719_MONOMER, MetaCyc_GH2T_1986_MONOMER, argF, MetaCyc_GH2T_858_MONOMER, argJ, MetaCyc_GH2T_70_MONOMER, argB, MetaCyc_GH2T_71_MONOMER, argC, MetaCyc_GH2T_68_MONOMER, MBOO_RS11145, MetaCyc_GH2T_2183_MONOMER, MBOO_RS00280, MBOO_RS06260, MBOO_RS00745, MBOO_RS06130, MetaCyc_GH2T_1196_MONOMER, speB, MetaCyc_GH2T_2077_MONOMER, MBOO_RS03170, MBOO_RS05465, MBOO_RS04425, MetaCyc_GH2T_863_MONOMER, MBOO_RS04945, MetaCyc_GH2T_8_MONOMER, MetaCyc_GH2T_852_MONOMER, MetaCyc_GH2T_853_MONOMER, MetaCyc_GH2T_875_MONOMER, MetaCyc_GH2T_1722_MONOMER, MetaCyc_GH2T_1721_MONOMER, MetaCyc_GH2T_2499_MONOMER, MetaCyc_GH2T_1415_MONOMER, MetaCyc_GH2T_877_MONOMER, MetaCyc_GH2T_502_MONOMER, MetaCyc_GH2T_2262_MONOMER

Subsystem: Arginine and proline metabolism